Biosynthesis of amino acids - Acinetobacter venetianus
KEGG pathway avz01230
Organism: Acinetobacter venetianus (Prokaryotes > Bacteria > other Gammaproteobacteria > Acinetobacter)
Genes are placed on KEGG's reference pathway by orthology. The organism may not use every step.
Only part of this genome's gene assignments is listed here.
Class: Pathway map

This map presents a modular architecture of the biosynthesis pathways of twenty amino acids, which may be viewed as consisting of the core part and its extensions. The core part is the KEGG module for conversion of three-carbon compounds from glyceraldehyde-3P to pyruvate, together with the pathways around serine and glycine. This KEGG module is the most conserved one in the KEGG MODULE database and is found in almost all the completely sequenced genomes. The extensions are the pathways containing the reaction modules RM001, RM033, RM032, and RM002 for biosynthesis of branched-chain amino acids (left) and basic amino acids (bottom), and the pathways for biosynthesis of histidine and aromatic amino acids (top right). It is interesting to note that the so-called essential amino acids that cannot be synthesized in human and other organisms generally appear in these extensions. Furthermore, the bottom extension of basic amino acids appears to be most divergent containing multiple pathways for lysine biosynthesis and multiple gene sets for arginine biosynthesis.

Valine/isoleucine biosynthesis, pyruvate => valine / 2-oxobutanoate => isoleucine (module M00019, complete in this genome)
1. Pyruvate => (S)-2-Acetolactate. (S)-2-Acetolactate + CO2 <=> 2 Pyruvate (R00226, EC 2.2.1.6). Catalysed by acetolactate synthase I/II/III large subunit: HWI77_10995, HWI77_14245, alsS (HWI77_19050); acetolactate synthase I/III small subunit: ilvN (HWI77_14240).
2. (S)-2-Acetolactate <=> 3-Hydroxy-3-methyl-2-oxobutanoic acid (R05071, EC 1.1.1.86). Catalysed by ketol-acid reductoisomerase: ilvC (HWI77_14235).
3. 3-Hydroxy-3-methyl-2-oxobutanoic acid => (R)-2,3-Dihydroxy-3-methylbutanoate. (R)-2,3-Dihydroxy-3-methylbutanoate + NADP+ <=> 3-Hydroxy-3-methyl-2-oxobutanoic acid + NADPH + H+ (R04440, EC 1.1.1.86). Catalysed by ketol-acid reductoisomerase: ilvC.
* Alternative to steps 2-3: (S)-2-Acetolactate => (R)-2,3-Dihydroxy-3-methylbutanoate. (R)-2,3-Dihydroxy-3-methylbutanoate + NADP+ <=> (S)-2-Acetolactate + NADPH + H+ (R04439, EC 1.1.1.86). Catalysed by ketol-acid reductoisomerase: ilvC.
4. (R)-2,3-Dihydroxy-3-methylbutanoate => 3-Methyl-2-oxobutanoic acid. (R)-2,3-Dihydroxy-3-methylbutanoate <=> 3-Methyl-2-oxobutanoic acid + H2O (R04441, EC 4.2.1.9). Catalysed by dihydroxy-acid dehydratase: ilvD (HWI77_00140).
5. 3-Methyl-2-oxobutanoic acid <=> L-Valine. L-Valine + 2-Oxoglutarate <=> 3-Methyl-2-oxobutanoic acid + L-Glutamate (R01214, EC 2.6.1.42). Catalysed by branched-chain amino acid aminotransferase: HWI77_02855.
6. New starting compound: 2-Oxobutanoate => (S)-2-Aceto-2-hydroxybutanoate. Pyruvate + 2-Oxobutanoate <=> (S)-2-Aceto-2-hydroxybutanoate + CO2 (R08648, EC 2.2.1.6). Catalysed by acetolactate synthase I/II/III large subunit: HWI77_10995, HWI77_14245, alsS; acetolactate synthase I/III small subunit: ilvN.
7. (S)-2-Aceto-2-hydroxybutanoate <=> (R)-3-Hydroxy-3-methyl-2-oxopentanoate (R05069, EC 1.1.1.86). Catalysed by ketol-acid reductoisomerase: ilvC.
8. (R)-3-Hydroxy-3-methyl-2-oxopentanoate => (R)-2,3-Dihydroxy-3-methylpentanoate. (R)-2,3-Dihydroxy-3-methylpentanoate + NADP+ <=> (R)-3-Hydroxy-3-methyl-2-oxopentanoate + NADPH + H+ (R05068, EC 1.1.1.86). Catalysed by ketol-acid reductoisomerase: ilvC.
9. (R)-2,3-Dihydroxy-3-methylpentanoate => (S)-3-Methyl-2-oxopentanoic acid. (R)-2,3-Dihydroxy-3-methylpentanoate <=> (S)-3-Methyl-2-oxopentanoic acid + H2O (R05070, EC 4.2.1.9). Catalysed by dihydroxy-acid dehydratase: ilvD.
10. (S)-3-Methyl-2-oxopentanoic acid <=> L-Isoleucine. L-Isoleucine + 2-Oxoglutarate <=> (S)-3-Methyl-2-oxopentanoic acid + L-Glutamate (R02199, EC 2.6.1.42). Catalysed by branched-chain amino acid aminotransferase: HWI77_02855.

Shikimate pathway, phosphoenolpyruvate + erythrose-4P => chorismate (module M00022, complete in this genome)
1. Phosphoenolpyruvate + D-Erythrose 4-phosphate => 2-Dehydro-3-deoxy-D-arabino-heptonate 7-phosphate. Phosphoenolpyruvate + D-Erythrose 4-phosphate + H2O <=> 2-Dehydro-3-deoxy-D-arabino-heptonate 7-phosphate + Orthophosphate (R01826, EC 2.5.1.54). Catalysed by 3-deoxy-7-phosphoheptulonate synthase: HWI77_07790, HWI77_08530.
2. 2-Dehydro-3-deoxy-D-arabino-heptonate 7-phosphate => 3-Dehydroquinate. 2-Dehydro-3-deoxy-D-arabino-heptonate 7-phosphate <=> 3-Dehydroquinate + Orthophosphate (R03083, EC 4.2.3.4). Catalysed by 3-dehydroquinate synthase: aroB (HWI77_01345).
3. 3-Dehydroquinate => 3-Dehydroshikimate. 3-Dehydroquinate <=> 3-Dehydroshikimate + H2O (R03084, EC 4.2.1.10). Catalysed by 3-dehydroquinate dehydratase II: aroQ (HWI77_07405).
4. 3-Dehydroshikimate => Shikimate. Shikimate + NADP+ <=> 3-Dehydroshikimate + NADPH + H+ (R02413, EC 1.1.1.25). Catalysed by shikimate dehydrogenase: aroE (HWI77_01750).
5. Shikimate => Shikimate 3-phosphate. ATP + Shikimate <=> ADP + Shikimate 3-phosphate (R02412, EC 2.7.1.71). Catalysed by shikimate kinase: aroK (HWI77_01340).
6. Shikimate 3-phosphate => 5-O-(1-Carboxyvinyl)-3-phosphoshikimate. Reaction R03460.
7. 5-O-(1-Carboxyvinyl)-3-phosphoshikimate => Chorismate. 5-O-(1-Carboxyvinyl)-3-phosphoshikimate <=> Chorismate + Orthophosphate (R01714, EC 4.2.3.5). Catalysed by chorismate synthase: aroC (HWI77_07915).

Pentose phosphate pathway, non-oxidative phase, fructose-6P => ribose-5P (module M00007, complete in this genome)
1. D-Fructose 6-phosphate + D-Glyceraldehyde 3-phosphate <=> D-Erythrose 4-phosphate + D-Xylulose 5-phosphate (R01067, EC 2.2.1.1). Catalysed by transketolase: tkt (HWI77_07100).
2. D-Erythrose 4-phosphate + D-Fructose 6-phosphate <=> Sedoheptulose 7-phosphate + D-Glyceraldehyde 3-phosphate. Sedoheptulose 7-phosphate + D-Glyceraldehyde 3-phosphate <=> D-Erythrose 4-phosphate + D-Fructose 6-phosphate (R08575, EC 2.2.1.2). Catalysed by transaldolase: tal (HWI77_06315).
3. Sedoheptulose 7-phosphate + D-Glyceraldehyde 3-phosphate <=> D-Ribose 5-phosphate + D-Xylulose 5-phosphate (R01641, EC 2.2.1.1). Catalysed by transketolase: tkt.
4. D-Xylulose 5-phosphate <=> D-Ribulose 5-phosphate. D-Ribulose 5-phosphate <=> D-Xylulose 5-phosphate (R01529, EC 5.1.3.1). Catalysed by ribulose-phosphate 3-epimerase: rpe (HWI77_13605).
5. D-Ribulose 5-phosphate <=> D-Ribose 5-phosphate. D-Ribose 5-phosphate <=> D-Ribulose 5-phosphate (R01056, EC 5.3.1.6). Catalysed by ribose 5-phosphate isomerase A: rpiA (HWI77_08575).

Serine biosynthesis, glycerate-3P => serine (module M00020, complete in this genome)
1. 3-Phospho-D-glycerate <=> 3-Phosphonooxypyruvate. 3-Phospho-D-glycerate + NAD+ <=> 3-Phosphonooxypyruvate + NADH + H+ (R01513, EC 1.1.1.95). Catalysed by D-3-phosphoglycerate dehydrogenase / 2-oxoglutarate reductase: serA (HWI77_01550).
2. 3-Phosphonooxypyruvate <=> O-Phospho-L-serine. O-Phospho-L-serine + 2-Oxoglutarate <=> 3-Phosphonooxypyruvate + L-Glutamate (R04173, EC 2.6.1.52). Catalysed by phosphoserine aminotransferase: serC (HWI77_05085).
3. O-Phospho-L-serine => L-Serine. O-Phospho-L-serine + H2O <=> L-Serine + Orthophosphate (R00582, EC 3.1.3.3). Catalysed by phosphoserine phosphatase: serB (HWI77_00375); phosphoserine / homoserine phosphotransferase: thrH (HWI77_03590).

Phenylalanine biosynthesis, chorismate => phenylpyruvate => phenylalanine (module M00024, complete in this genome)
1. Chorismate <=> Prephenate (R01715, EC 5.4.99.5). Catalysed by chorismate mutase / prephenate dehydratase: pheA (HWI77_09110).
2. Prephenate => Phenylpyruvate. Prephenate <=> Phenylpyruvate + H2O + CO2 (R01373, EC 4.2.1.51). Catalysed by chorismate mutase / prephenate dehydratase: pheA.
3. Phenylpyruvate => L-Phenylalanine. L-Phenylalanine + 2-Oxoglutarate <=> Phenylpyruvate + L-Glutamate (R00694, EC 2.6.1.1, 2.6.1.57). Catalysed by aspartate aminotransferase: HWI77_11810; aromatic-amino-acid transaminase: HWI77_07375, HWI77_16495.

Ornithine biosynthesis, glutamate => ornithine (module M00028, complete in this genome)
1. L-Glutamate => N-Acetyl-L-glutamate. Acetyl-CoA + L-Glutamate <=> CoA + N-Acetyl-L-glutamate (R00259, EC 2.3.1.1). Catalysed by glutamate N-acetyltransferase / amino-acid N-acetyltransferase: argJ (HWI77_13565); amino-acid N-acetyltransferase: argA (HWI77_16695).
2. N-Acetyl-L-glutamate => N-Acetyl-L-glutamate 5-phosphate. ATP + N-Acetyl-L-glutamate <=> ADP + N-Acetyl-L-glutamate 5-phosphate (R02649, EC 2.7.2.8). Catalysed by acetylglutamate kinase: argB (HWI77_12620).
3. N-Acetyl-L-glutamate 5-phosphate => N-Acetyl-L-glutamate 5-semialdehyde. Reaction R03443.
4. N-Acetyl-L-glutamate 5-semialdehyde => N-Acetylornithine. Reaction R02283.
5. N-Acetylornithine => L-Ornithine. N-Acetylornithine + L-Glutamate <=> L-Ornithine + N-Acetyl-L-glutamate (R02282, EC 2.3.1.35). Catalysed by glutamate N-acetyltransferase / amino-acid N-acetyltransferase: argJ.

Citrate cycle, first carbon oxidation, oxaloacetate => 2-oxoglutarate (module M00010, complete in this genome)
1. Oxaloacetate + Acetyl-CoA => Citrate. Citrate + CoA <=> Acetyl-CoA + H2O + Oxaloacetate (R00351, EC 2.3.3.1, 2.3.3.5). Catalysed by citrate synthase: gltA (HWI77_03985); 2-methylcitrate synthase: prpC (HWI77_16480).
2. Citrate => Isocitrate. Citrate <=> cis-Aconitate + H2O (R01325, EC 4.2.1.3). Catalysed by aconitate hydratase: acnA (HWI77_14140); aconitate hydratase 2 / 2-methylisocitrate dehydratase: HWI77_09285. Then: Isocitrate <=> cis-Aconitate + H2O (R01900, EC 4.2.1.3). Catalysed by aconitate hydratase: acnA; aconitate hydratase 2 / 2-methylisocitrate dehydratase: HWI77_09285. Alternatively: Citrate <=> Isocitrate (R01324, EC 4.2.1.3). Catalysed by aconitate hydratase: acnA; aconitate hydratase 2 / 2-methylisocitrate dehydratase: HWI77_09285.
3. Isocitrate => 2-Oxoglutarate. Reaction R01899 then R00268 or R00267 or R00709.

Methionine biosynthesis, aspartate => homoserine => methionine (module M00017, partly present)
1. L-Aspartate => 4-Phospho-L-aspartate. ATP + L-Aspartate <=> ADP + 4-Phospho-L-aspartate (R00480, EC 2.7.2.4). Catalysed by aspartate kinase: HWI77_05680.
2. 4-Phospho-L-aspartate => L-Aspartate 4-semialdehyde. Reaction R02291.
3. L-Aspartate 4-semialdehyde => L-Homoserine. L-Homoserine + NAD+ <=> L-Aspartate 4-semialdehyde + NADH + H+ (R01773, EC 1.1.1.3). Catalysed by homoserine dehydrogenase: HWI77_15725. Alternatively: L-Homoserine + NADP+ <=> L-Aspartate 4-semialdehyde + NADPH + H+ (R01775, EC 1.1.1.3). Catalysed by homoserine dehydrogenase: HWI77_15725.
4. L-Homoserine => O-Succinyl-L-homoserine. Succinyl-CoA + L-Homoserine <=> CoA + O-Succinyl-L-homoserine (R01777, EC 2.3.1.46). Catalysed by homoserine O-acetyltransferase/O-succinyltransferase: HWI77_02270.
5. O-Succinyl-L-homoserine => L-Cystathionine. Reaction R03260.
6. From the product of step 3: L-Homoserine => O-Phospho-L-homoserine. ATP + L-Homoserine <=> ADP + O-Phospho-L-homoserine (R01771, EC 2.7.1.39). Catalysed by phosphoserine / homoserine phosphotransferase: thrH; homoserine kinase type II: HWI77_00990.
7. O-Phospho-L-homoserine => L-Cystathionine. Reaction R13363.
8. L-Cystathionine => L-Homocysteine. L-Cystathionine + H2O <=> L-Homocysteine + Ammonia + Pyruvate (R01286, EC 4.4.1.13). Catalysed by cysteine-S-conjugate beta-lyase: HWI77_01905.
9. L-Homocysteine => L-Methionine. 5-Methyltetrahydrofolate + L-Homocysteine <=> Tetrahydrofolate + L-Methionine (R00946, EC 2.1.1.13). Catalysed by 5-methyltetrahydrofolate--homocysteine methyltransferase: metH (HWI77_04975). Alternatively: 5-Methyltetrahydropteroyltri-L-glutamate + L-Homocysteine <=> Tetrahydropteroyltri-L-glutamate + L-Methionine (R04405, EC 2.1.1.14). Catalysed by 5-methyltetrahydropteroyltriglutamate--homocysteine methyltransferase: HWI77_08020, HWI77_17735.

Lysine biosynthesis, succinyl-DAP pathway, aspartate => lysine (module M00016, partly present)
1. L-Aspartate => 4-Phospho-L-aspartate. Reaction R00480 (HWI77_05680), as in step 1 of module M00017.
2. 4-Phospho-L-aspartate => L-Aspartate 4-semialdehyde. Reaction R02291.
3. L-Aspartate 4-semialdehyde => (2S,4S)-4-Hydroxy-2,3,4,5-tetrahydrodipicolinate. Reaction R10147.
4. (2S,4S)-4-Hydroxy-2,3,4,5-tetrahydrodipicolinate => 2,3,4,5-Tetrahydrodipicolinate. 2,3,4,5-Tetrahydrodipicolinate + NAD+ + H2O <=> (2S,4S)-4-Hydroxy-2,3,4,5-tetrahydrodipicolinate + NADH + H+ (R04198, EC 1.17.1.8). Catalysed by 4-hydroxy-tetrahydrodipicolinate reductase: dapB (HWI77_00205). Alternatively: 2,3,4,5-Tetrahydrodipicolinate + NADP+ + H2O <=> (2S,4S)-4-Hydroxy-2,3,4,5-tetrahydrodipicolinate + NADPH + H+ (R04199, EC 1.17.1.8). Catalysed by 4-hydroxy-tetrahydrodipicolinate reductase: dapB.
5. 2,3,4,5-Tetrahydrodipicolinate => N-Succinyl-2-L-amino-6-oxoheptanedioate. Succinyl-CoA + 2,3,4,5-Tetrahydrodipicolinate + H2O <=> CoA + N-Succinyl-2-L-amino-6-oxoheptanedioate (R04365, EC 2.3.1.117). Catalysed by 2,3,4,5-tetrahydropyridine-2,6-dicarboxylate N-succinyltransferase: dapD (HWI77_05350).
6. N-Succinyl-2-L-amino-6-oxoheptanedioate => N-Succinyl-LL-2,6-diaminoheptanedioate. N-Succinyl-LL-2,6-diaminoheptanedioate + 2-Oxoglutarate <=> N-Succinyl-2-L-amino-6-oxoheptanedioate + L-Glutamate (R04475, EC 2.6.1.17). Catalysed by N-succinyldiaminopimelate aminotransferase: dapC (HWI77_06770).
7. N-Succinyl-LL-2,6-diaminoheptanedioate => LL-2,6-Diaminoheptanedioate. Reaction R02734.
8. LL-2,6-Diaminoheptanedioate <=> meso-2,6-Diaminoheptanedioate (R02735, EC 5.1.1.7). Catalysed by diaminopimelate epimerase: dapF (HWI77_05020).
9. meso-2,6-Diaminoheptanedioate => L-Lysine. meso-2,6-Diaminoheptanedioate <=> L-Lysine + CO2 (R00451, EC 4.1.1.20). Catalysed by diaminopimelate decarboxylase: lysA (HWI77_05015).

Glycolysis, core module involving three-carbon compounds (module M00002, partly present)
1. Glycerone phosphate <=> D-Glyceraldehyde 3-phosphate. D-Glyceraldehyde 3-phosphate <=> Glycerone phosphate (R01015, EC 5.3.1.1). Catalysed by triosephosphate isomerase (TIM): HWI77_15285.
2. D-Glyceraldehyde 3-phosphate <=> 3-Phospho-D-glyceroyl phosphate. D-Glyceraldehyde 3-phosphate + Orthophosphate + NAD+ <=> 3-Phospho-D-glyceroyl phosphate + NADH + H+ (R01061, EC 1.2.1.12). Catalysed by glyceraldehyde 3-phosphate dehydrogenase (phosphorylating): HWI77_06000, HWI77_11775.
3. 3-Phospho-D-glyceroyl phosphate <=> 3-Phospho-D-glycerate. ATP + 3-Phospho-D-glycerate <=> ADP + 3-Phospho-D-glyceroyl phosphate (R01512, EC 2.7.2.3). Catalysed by phosphoglycerate kinase: HWI77_06520.
4. 3-Phospho-D-glycerate <=> 2-Phospho-D-glycerate. 2-Phospho-D-glycerate <=> 3-Phospho-D-glycerate (R01518, EC 5.4.2.12). Catalysed by 2,3-bisphosphoglycerate-independent phosphoglycerate mutase: HWI77_15765.
5. 2-Phospho-D-glycerate <=> Phosphoenolpyruvate. 2-Phospho-D-glycerate <=> Phosphoenolpyruvate + H2O (R00658, EC 4.2.1.11). Catalysed by enolase 1/2/3: eno (HWI77_08480).
6. Phosphoenolpyruvate => Pyruvate. Reaction R00200.

Arginine biosynthesis, ornithine => arginine (module M00844, partly present)
1. Carbamoyl phosphate + L-Ornithine => L-Citrulline. Carbamoyl phosphate + L-Ornithine <=> Orthophosphate + L-Citrulline (R01398, EC 2.1.3.3). Catalysed by ornithine carbamoyltransferase: argF (HWI77_07555).
2. L-Citrulline + L-Aspartate => N-(L-Arginino)succinate. ATP + L-Citrulline + L-Aspartate <=> AMP + Diphosphate + N-(L-Arginino)succinate (R01954, EC 6.3.4.5). Catalysed by argininosuccinate synthase: argG (HWI77_10420).
3. N-(L-Arginino)succinate => L-Arginine + Fumarate. Reaction R01086.

Further reactions
* L-Threonine => 2-Oxobutanoate. L-Threonine <=> 2-Oxobutanoate + Ammonia (R00996, EC 4.3.1.19). Catalysed by threonine dehydratase: ilvA (HWI77_08580); L-serine/L-threonine ammonia-lyase: HWI77_04165.
* L-Methionine => S-Adenosyl-L-methionine. Orthophosphate + Diphosphate + S-Adenosyl-L-methionine <=> ATP + L-Methionine + H2O (R00177, EC 2.5.1.6). Catalysed by S-adenosylmethionine synthetase: HWI77_07095.
* S-Adenosyl-L-homocysteine => S-Ribosyl-L-homocysteine. S-Adenosyl-L-homocysteine + H2O <=> S-Ribosyl-L-homocysteine + Adenine (R00194, EC 3.2.2.9). Catalysed by adenosylhomocysteine nucleosidase: HWI77_13225, HWI77_16735.
* Chorismate => Anthranilate. Chorismate + Ammonia <=> Anthranilate + Pyruvate + H2O (R00985, EC 4.1.3.27). Catalysed by anthranilate synthase component II: HWI77_11860.
* Chorismate => Anthranilate. Chorismate + L-Glutamine <=> Anthranilate + Pyruvate + L-Glutamate (R00986, EC 4.1.3.27). Catalysed by anthranilate synthase component II: HWI77_11860.
* Anthranilate => N-(5-Phospho-D-ribosyl)anthranilate. N-(5-Phospho-D-ribosyl)anthranilate + Diphosphate <=> Anthranilate + 5-Phospho-alpha-D-ribose 1-diphosphate (R01073, EC 2.4.2.18). Catalysed by anthranilate phosphoribosyltransferase: trpD (HWI77_11875).
* 1-(2-Carboxyphenylamino)-1-deoxy-D-ribulose 5-phosphate => Indoleglycerol phosphate. 1-(2-Carboxyphenylamino)-1-deoxy-D-ribulose 5-phosphate <=> Indoleglycerol phosphate + CO2 + H2O (R03508, EC 4.1.1.48). Catalysed by indole-3-glycerol phosphate synthase: trpC (HWI77_11880).
* Indoleglycerol phosphate => L-Tryptophan. L-Serine + Indoleglycerol phosphate <=> L-Tryptophan + D-Glyceraldehyde 3-phosphate + H2O (R02722, EC 4.2.1.20). Catalysed by tryptophan synthase alpha chain: HWI77_03065; tryptophan synthase beta chain: trpB (HWI77_03030), trpB (HWI77_07905).
* O-Phospho-L-homoserine => L-Threonine. O-Phospho-L-homoserine + H2O <=> L-Threonine + Orthophosphate (R01466, EC 4.2.3.1). Catalysed by threonine synthase: HWI77_15730.
* D-Fructose 1,6-bisphosphate <=> D-Glyceraldehyde 3-phosphate. D-Fructose 1,6-bisphosphate <=> Glycerone phosphate + D-Glyceraldehyde 3-phosphate (R01068, EC 4.1.2.13). Catalysed by fructose-bisphosphate aldolase, class II: HWI77_08985.
* D-erythro-3-Methylmalate => 2-Oxobutanoate. 2-Oxobutanoate + CO2 + NADH + H+ <=> D-erythro-3-Methylmalate + NAD+ (R00994, EC 1.1.1.85). Catalysed by 3-isopropylmalate dehydrogenase: leuB (HWI77_14785).
* 3-(4-Hydroxyphenyl)pyruvate => L-Tyrosine. L-Tyrosine + 2-Oxoglutarate <=> 3-(4-Hydroxyphenyl)pyruvate + L-Glutamate (R00734, EC 2.6.1.1, 2.6.1.57). Catalysed by aspartate aminotransferase: HWI77_11810; aromatic-amino-acid transaminase: HWI77_07375, HWI77_16495.
* Prephenate => L-Arogenate. Oxaloacetate + L-Arogenate <=> L-Aspartate + Prephenate (R01731, EC 2.6.1.57). Catalysed by aromatic-amino-acid transaminase: HWI77_07375, HWI77_16495.
* L-Arogenate => L-Phenylalanine. L-Arogenate <=> L-Phenylalanine + H2O + CO2 (R00691, EC 4.2.1.51). Catalysed by chorismate mutase / prephenate dehydratase: pheA.
* O-Acetyl-L-serine + Hydrogen sulfide => L-Cysteine. O-Acetyl-L-serine + Hydrogen sulfide <=> L-Cysteine + Acetate (R00897, EC 2.5.1.47). Catalysed by cysteine synthase: cysK (HWI77_16015).
* Phosphoribosyl-AMP => 5-(5-Phospho-D-ribosylaminoformimino)-1-(5-phosphoribosyl)-imidazole-4-carboxamide. Phosphoribosyl-AMP + H2O <=> 5-(5-Phospho-D-ribosylaminoformimino)-1-(5-phosphoribosyl)-imidazole-4-carboxamide (R04037, EC 3.5.4.19). Catalysed by phosphoribosyl-AMP cyclohydrolase: hisI (HWI77_10125).
* 5-(5-Phospho-D-ribosylaminoformimino)-1-(5-phosphoribosyl)-imidazole-4-carboxamide <=> N-(5'-Phospho-D-1'-ribulosylformimino)-5-amino-1-(5''-phospho-D-ribosyl)-4-imidazolecarboxamide (R04640, EC 5.3.1.16). Catalysed by phosphoribosylformimino-5-aminoimidazole carboxamide ribotide isomerase: hisA (HWI77_01025).
* N-(5'-Phospho-D-1'-ribulosylformimino)-5-amino-1-(5''-phospho-D-ribosyl)-4-imidazolecarboxamide => D-erythro-1-(Imidazol-4-yl)glycerol 3-phosphate. N-(5'-Phospho-D-1'-ribulosylformimino)-5-amino-1-(5''-phospho-D-ribosyl)-4-imidazolecarboxamide + L-Glutamine <=> D-erythro-1-(Imidazol-4-yl)glycerol 3-phosphate + 1-(5'-Phosphoribosyl)-5-amino-4-imidazolecarboxamide + L-Glutamate (R04558, EC 4.3.2.10). Catalysed by imidazole glycerol-phosphate synthase subunit HisF: hisF (HWI77_00985); imidazole glycerol-phosphate synthase subunit HisH: hisH (HWI77_01040).
* D-erythro-1-(Imidazol-4-yl)glycerol 3-phosphate => 3-(Imidazol-4-yl)-2-oxopropyl phosphate. D-erythro-1-(Imidazol-4-yl)glycerol 3-phosphate <=> 3-(Imidazol-4-yl)-2-oxopropyl phosphate + H2O (R03457, EC 4.2.1.19). Catalysed by imidazoleglycerol-phosphate dehydratase: hisB (HWI77_01045).
* L-Aspartate 4-semialdehyde => L-2,4-Diaminobutanoate. L-Glutamate + L-Aspartate 4-semialdehyde <=> 2-Oxoglutarate + L-2,4-Diaminobutanoate (R06977, EC 2.6.1.76). Catalysed by diaminobutyrate-2-oxoglutarate transaminase: HWI77_12250, ectB (HWI77_14095), HWI77_18160.
* 3-Methyl-2-oxobutanoic acid => alpha-Isopropylmalate. alpha-Isopropylmalate + CoA <=> Acetyl-CoA + 3-Methyl-2-oxobutanoic acid + H2O (R01213, EC 2.3.3.13). Catalysed by 2-isopropylmalate synthase: leuA (HWI77_02275).
* (2R,3S)-3-Isopropylmalate => 4-Methyl-2-oxopentanoate. (2R,3S)-3-Isopropylmalate + NAD+ <=> 4-Methyl-2-oxopentanoate + CO2 + NADH + H+ (R10052, EC 1.1.1.85). Catalysed by 3-isopropylmalate dehydrogenase: leuB.
* L-Aspartate <=> Oxaloacetate. L-Aspartate + 2-Oxoglutarate <=> Oxaloacetate + L-Glutamate (R00355, EC 2.6.1.1). Catalysed by aspartate aminotransferase: HWI77_11810.
* L-Aspartate => L-Alanine. L-Aspartate <=> L-Alanine + CO2 (R00397, EC 4.1.1.12). Catalysed by aspartate 4-decarboxylase: HWI77_10025.
* L-Glutamate => L-Glutamine. ATP + L-Glutamate + Ammonia <=> ADP + Orthophosphate + L-Glutamine (R00253, EC 6.3.1.2). Catalysed by glutamine synthetase: glnA (HWI77_11855).
* L-Glutamine => L-Glutamate. 2 L-Glutamate + NADP+ <=> L-Glutamine + 2-Oxoglutarate + NADPH + H+ (R00114, EC 1.4.1.13). Catalysed by glutamate synthase (NADPH) large chain: gltB (HWI77_01355); glutamate synthase (NADPH) small chain: HWI77_01360.
* Glycine <=> L-Serine. 5,10-Methylenetetrahydrofolate + Glycine + H2O <=> Tetrahydrofolate + L-Serine (R00945, EC 2.1.2.1). Catalysed by glycine hydroxymethyltransferase: HWI77_09465.
* L-Serine => Pyruvate. L-Serine <=> Pyruvate + Ammonia (R00220, EC 4.3.1.17, 4.3.1.19). Catalysed by threonine dehydratase: ilvA; L-serine/L-threonine ammonia-lyase: HWI77_04165.
* 2-Oxoglutarate <=> L-Glutamate. L-Alanine + 2-Oxoglutarate <=> Pyruvate + L-Glutamate (R00258, EC 2.6.1.2). Catalysed by alanine-synthesizing transaminase: HWI77_06725.
* O-Phospho-L-serine => L-Cysteine. O-Phospho-L-serine + Hydrogen sulfide <=> L-Cysteine + Orthophosphate (R07274, EC 2.5.1.47). Catalysed by cysteine synthase: cysK.
* O-Acetyl-L-serine => S-Sulfo-L-cysteine. O-Acetyl-L-serine + Thiosulfate <=> S-Sulfo-L-cysteine + Acetate (R03132, EC 2.5.1.144). Catalysed by S-sulfo-L-cysteine synthase (O-acetyl-L-serine-dependent): cysM (HWI77_14005).
* L-Histidinol => L-Histidine. L-Histidinol + 2 NAD+ + H2O <=> L-Histidine + 2 NADH + 2 H+ (R01158, EC 1.1.1.23). Catalysed by histidinol dehydrogenase: hisD (HWI77_13695).
* L-Leucine <=> 4-Methyl-2-oxopentanoate. L-Leucine + 2-Oxoglutarate <=> 4-Methyl-2-oxopentanoate + L-Glutamate (R01090, EC 2.6.1.42). Catalysed by branched-chain amino acid aminotransferase: HWI77_02855.

Modules complete in this genome
* Valine/isoleucine biosynthesis, pyruvate => valine / 2-oxobutanoate => isoleucine (M00019)
* Serine biosynthesis, glycerate-3P => serine (M00020)
* Shikimate pathway, phosphoenolpyruvate + erythrose-4P => chorismate (M00022)
* Phenylalanine biosynthesis, chorismate => phenylpyruvate => phenylalanine (M00024)
* Histidine biosynthesis, PRPP => histidine (M00026)
* Ornithine biosynthesis, glutamate => ornithine (M00028)
* Citrate cycle, first carbon oxidation, oxaloacetate => 2-oxoglutarate (M00010)
* Pentose phosphate pathway, non-oxidative phase, fructose-6P => ribose-5P (M00007)
* Isoleucine biosynthesis, threonine => 2-oxobutanoate => isoleucine (M00570)
